# De Novo Triacylglycerol Biosynthesis TG(16:0/18:1(11Z)/22:5(7Z,10Z,13Z,16Z,19Z)) (SMP0017830, PW018705)

Organism: Homo sapiens
Category: Metabolic

## Description
A triglyceride (TG, triacylglycerol, TAG, or triacylglyceride) is an ester derived from glycerol and three fatty acids. Triglycerides are the main constituents of body fat in humans and other animals, as well as vegetable fat. They are also present in the blood to enable the bidirectional transference of adipose fat and blood glucose from the liver, and are a major component of human skin oils. (Wikipedia) De novo biosynthesis of triglycerides is also known as the phosphatidic acid pathway, and it is mainly associated with the liver and adipose tissue. All membrane-localized enzymes are coloured dark green in the image. First, dihydroxyacetone phosphate (or glycerone phosphate) from glycolysis is used by the cytosolic enzyme glycerol-3-phosphate dehydrogenase [NAD(+)] to synthesize sn-glycerol 3-phosphate. Second, the mitochondrial outer membrane enzyme glycerol-3-phosphate acyltransferase esterifies an acyl-group to the sn-1 position of sn-glycerol 3-phosphate to form 1-acyl-sn-glycerol 3-phosphate (lysophosphatidic acid or LPA). The next three steps are localized to the endoplasmic reticulum membrane. The enzyme 1-acyl-sn-glycerol-3-phosphate acyltransferase converts LPA into phosphatidic acid (1,2-diacyl-sn-glycerol 3-phosphate) by esterifying an acyl-group to the sn-2 position of the glycerol backbone. Next, magnesium-dependent phosphatidate phosphatase catalyzes the conversion of phosphatidic acid into diacylglycerol. Last, the enzyme diacylglycerol O-acyltransferase synthesizes triacylglycerol from diacylglycerol and a fatty acyl-CoA.

## Proteins
Glycerol-3-phosphate acyltransferase 1, mitochondrial (GPAM, Q9HCL2); Glycerol-3-phosphate dehydrogenase [NAD(+)], cytoplasmic (GPD1, P21695); 1-acyl-sn-glycerol-3-phosphate acyltransferase alpha (AGPAT1, Q99943); Diacylglycerol O-acyltransferase 1 (DGAT1, O75907); Phosphatidate phosphatase LPIN1 (LPIN1, Q14693)

## Metabolites
Clupanodonoyl-CoA; Coenzyme A; DG(16:0/18:1(11Z)/0:0); Dihydroxyacetone phosphate; Glycerol 3-phosphate; Hydrogen Ion; LPA(16:0/0:0); NAD; NADH; PA(16:0/18:1(11Z)); Palmityl-CoA; Phosphate; TG(16:0/18:1(11Z)/22:5(7Z,10Z,13Z,16Z,19Z)); Water; cis-Vaccenoyl-CoA

## Reactions and transport
1. NADH + Dihydroxyacetone phosphate + Hydrogen Ion => NAD + Glycerol 3-phosphate; enzyme: Glycerol-3-phosphate dehydrogenase [NAD(+)], cytoplasmic (GPD1)
2. Palmityl-CoA + Glycerol 3-phosphate => Coenzyme A + LPA(16:0/0:0); enzyme: Glycerol-3-phosphate acyltransferase 1, mitochondrial (GPAM)
3. LPA(16:0/0:0) + cis-Vaccenoyl-CoA => Coenzyme A + PA(16:0/18:1(11Z)); enzyme: 1-acyl-sn-glycerol-3-phosphate acyltransferase alpha (AGPAT1)
4. Water + PA(16:0/18:1(11Z)) => DG(16:0/18:1(11Z)/0:0) + Phosphate; enzyme: Phosphatidate phosphatase LPIN1 (LPIN1)
5. Clupanodonoyl-CoA + DG(16:0/18:1(11Z)/0:0) => Coenzyme A + TG(16:0/18:1(11Z)/22:5(7Z,10Z,13Z,16Z,19Z)); enzyme: Diacylglycerol O-acyltransferase 1 (DGAT1)

## Linked pathways
Glycolysis via Dihydroxyacetone phosphate

## References
PMID 18238778, PMID 21873652, PMID 16214399, PMID 8944226, PMID 24549054, PMID 7772607, PMID 14702039, PMID 17974005